Membrane Lipid Metabolism in Bacillus subtilis subsp. subtilis str. 168
Subsystem of Mergem of Model Exported from COBRA Toolbox translated to bigg (mergem v1.1.0) (felipeg210303/Bacillus_GEMs_Paper), a genome-scale metabolic model of Bacillus subtilis subsp. subtilis str. 168. It holds 6 reactions and 5 genes.
The model file names no subsystems; reactions are grouped by the subsystem or pathway that their identifiers have in BiGG, VMH, KEGG or MetaCyc, so a group may be only a fragment of its pathway.

1. acetyl CoA C acyltransferase hexanoyl CoA, EC 2.3.1.9
   Acetyl_CoA + Hexanoyl_CoA <=> 3 Oxooctanoyl CoA + Coenzyme_A  (cytoplasm)
   Genes: fadA [BSU32830]

2. acetyl CoA C acyltransferase decanoyl CoA, EC 2.3.1.9
   Acetyl_CoA + Decanoyl_CoA <=> 3 Oxododecanoyl CoA + Coenzyme_A  (cytoplasm)
   Genes: fadA [BSU32830]

3. 3 hydroxyacyl CoA dehydratase 3 hydroxyoctanoyl CoA, EC 4.2.1.17, 4.2.1.74
   S 3 Hydroxyoctanoyl CoA <=> H2O + trans Oct 2 enoyl CoA  (cytoplasm)
   Genes: ldeF [BSU18220] or fadB [BSU28540]

4. 3 hydroxyacyl CoA dehydratase 3 hydroxydecanoyl CoA, EC 4.2.1.17, 4.2.1.74
   S 3 Hydroxydecanoyl CoA <=> trans Dec 2 enoyl CoA + H2O  (cytoplasm)
   Genes: ldeF [BSU18220] or fadB [BSU28540]

5. 3 hydroxyacyl CoA dehydrogenase acetoacetyl CoA, EC 1.1.1.35
   Acetoacetyl_CoA + H + Nicotinamide adenine dinucleotide reduced <=> S 3 Hydroxybutyryl CoA + Nicotinamide adenine dinucleotide  (cytoplasm)
   Genes: fadN [BSU32840] or mmgB [BSU24160]

6. 3 hydroxyacyl CoA dehydrogenase 3 oxohexanoyl CoA, EC 1.1.1.211, 1.1.1.35
   3 Oxohexanoyl CoA + H + Nicotinamide adenine dinucleotide reduced <=> S 3 Hydroxyhexanoyl CoA + Nicotinamide adenine dinucleotide  (cytoplasm)
   Genes: fadN [BSU32840]